Path2Models BMID000000140978: Pentose phosphate pathway
Organism: Aster yellows witches'-broom phytoplasma (strain AYWB)
6 reactions and 3 genes.
The model assigns no subsystems; reactions are grouped by the KEGG pathway of their KEGG reaction, so a group may be only a fragment of its pathway. Arrows are two-way because the pipeline did not curate directions.

1. D-fructose-1,6-bisphosphate D-glyceraldehyde-3-phosphate-lyase (glycerone-phosphate-forming) (MNXR2184_i), EC 4.1.2.13
   D-fructofuranose 1,6-bisphosphate(4-) <-> D-glyceraldehyde 3-phosphate + glycerone phosphate  (intracellular)
   Genes: AYWB_547
   KEGG R01068, R01070

2. ATP:D-fructose-6-phosphate 1-phosphotransferase (MNXR39694_i), EC 2.7.1.11
   H(+) + D-fructofuranose 1,6-bisphosphate(4-) + ADP <-> ATP + beta-D-fructofuranose 6-phosphate(2-)  (intracellular)
   Genes: AYWB_440
   KEGG R00756, R04779

3. alpha-D-Glucose 6-phosphate ketol-isomerase (MNXR35757_i), EC 5.3.1.9
   beta-D-fructofuranose 6-phosphate(2-) <-> alpha-D-glucose 6-phosphate(2-)  (intracellular)
   Genes: AYWB_438
   KEGG R02740

4. alpha-D-Glucose 6-phosphate ketol-isomerase (MNXR6501_i), EC 5.1.3.15, 5.3.1.9
   alpha-D-glucose 6-phosphate(2-) <-> beta-D-glucose 6-phosphate(2-)  (intracellular)
   Genes: AYWB_438
   KEGG R02739

5. D-Fructose-1,6-bisphosphate 1-phosphohydrolase (MNXR39683_i), EC 3.1.3.11
   H2O + D-fructofuranose 1,6-bisphosphate(4-) <-> beta-D-fructofuranose 6-phosphate(2-) + phosphate  (intracellular)
   Genes: AYWB_440
   KEGG R00762, R04780

6. ADP:D-fructose-6-phosphate 1-phosphotransferase (MNXR39702_i), EC 2.7.1.146
   H(+) + AMP + D-fructofuranose 1,6-bisphosphate(4-) <-> ADP + beta-D-fructofuranose 6-phosphate(2-)  (intracellular)
   Genes: AYWB_440
   KEGG R05805, R09084

Genes: AYWB_547, AYWB_440, AYWB_438